D-fructuronate degradation in an organism or community that the file does not name
Subsystem of bin_003 (David-Lee86/min-com-choc), a genome-scale metabolic model of an organism or community that the file does not name. It holds 4 reactions and 7 genes.

1. D-mannonate dehydrogenase
   D-fructuronate + NADH + H+ → D-mannonate + NAD+  (cytosol)
   Genes: (bin_003_contig9_211848_213236_-) or (bin_003_contig13_116038_117486_+) or (bin_003_contig9_83023_84483_+)

2. D-mannonate hydro-lyase
   D-mannonate → H2O + 2-dehydro-3-deoxy-D-gluconate  (cytosol)
   Genes: bin_003_contig6_30061_31143_-

3. ATP:2-dehydro-3-deoxy-D-gluconate 6-phosphotransferase
   2-dehydro-3-deoxy-D-gluconate + ATP → H+ + 2-dehydro-3-deoxy-D-gluconate 6-phosphate + ADP  (cytosol)
   Genes: (bin_003_contig7_194179_195120_+) or (bin_003_contig7_77398_78330_+)

4. 2-dehydro-3-deoxy-D-gluconate-6-phosphate
   2-dehydro-3-deoxy-D-gluconate 6-phosphate → D-glyceraldehyde 3-phosphate + pyruvate  (cytosol)
   Genes: bin_003_contig3_184483_185121_-

Genes: bin_003_contig3_184483_185121_-, bin_003_contig6_30061_31143_-, bin_003_contig7_194179_195120_+, bin_003_contig7_77398_78330_+, bin_003_contig9_211848_213236_-, bin_003_contig13_116038_117486_+, bin_003_contig9_83023_84483_+